Taurine and hypotaurine metabolism in Escherichia coli KTE57
Subsystem of AGORA2 Escherichia coli KTE57, a genome-scale metabolic model of Escherichia coli KTE57, version 2.01. It holds 3 reactions and 8 genes.

1. 3-Sulfoalanine Carboxy-Lyase (LCYSTCBOXL), EC 4.1.1.15, 4.1.1.29
   L-cysteate(1-) + H+ => CO2 + Taurine  (cytosol)
   Genes: WP_001295380.1 or WP_000978671.1
   Rhea 25224; KEGG R01682; MetaNetX MNXR101032

2. L-arginine:taurine amidinotransferase (TAUAT)
   L-arginine + Taurine <=> Ornithine + Taurocyamine  (cytosol)
   Genes: WP_001556756.1 or A1SM_RS00315 or A1SM_RS13355 or A1SM_RS04650 or A1SM_RS21845

3. Hypotaurine:NAD+ Oxidoreductase (r0381)
   H2O + Hypotaurine + NAD+ <=> H+ + NADH + Taurine  (cytosol)
   Genes: WP_000160795.1
   MetaNetX MNXR105333

Genes: WP_001295380.1, WP_000978671.1, WP_001556756.1, A1SM_RS00315, A1SM_RS13355, A1SM_RS04650, A1SM_RS21845, WP_000160795.1